Metabolic pathways - Pangasianodon hypophthalmus (striped catfish) (part 10 of 13)
KEGG pathway phyp01100
Organism: Pangasianodon hypophthalmus (striped catfish) (Eukaryotes > Animals > Fishes > Siluriformes)
Projected from a reference pathway through KEGG orthologs, so not all of it need apply to this organism.

Further reactions
  Thymine <=> Thymidine. Thymidine + Orthophosphate <=> Thymine + 2-Deoxy-D-ribose 1-phosphate (R01570, EC 2.4.2.4). Catalysed by thymidine phosphorylase: tymp (113532236).
  Thymidine <=> dTMP. ATP + Thymidine <=> ADP + dTMP (R01567, EC 2.7.1.21). Catalysed by thymidine kinase: tk1 (113536627), tk2 (113540982).
  dTMP <=> dTDP. dTDP + H2O <=> dTMP + Orthophosphate (R02092, EC 3.6.1.5). Catalysed by apyrase: entpd1, entpd8, entpd3.
  dTDP <=> dTTP. dTTP + H2O <=> dTDP + Orthophosphate (R02095, EC 3.6.1.5). Catalysed by apyrase: entpd1, entpd8, entpd3.
  dTTP <=> dTMP. dTTP + H2O <=> dTMP + Diphosphate (R11323, EC 3.6.1.9, 3.6.1.-). Catalysed by ectonucleotide pyrophosphatase/phosphodiesterase family member 1/3: enpp1, 113547134; putative bifunctional nucleoside triphosphate pyrophosphatase / methyltransferase: asmtl.
  Thymidine <=> dTMP. dTMP + H2O <=> Thymidine + Orthophosphate (R01569, EC 3.1.3.5, 3.1.3.89). Catalysed by 5'-nucleotidase: 113525042, nt5c1bb, nt5c1aa, nt5c2b, nt5c1ab, nt5m, nt5c2l1, nt5c2a; 5'-deoxynucleotidase: hddc2; 5'-nucleotidase: nt5e.
  iGb4-Cer + UDP-N-acetyl-D-galactosamine <=> (Gal)2 (GalNAc)2 (Glc)1 (Cer)1. UDP-N-acetyl-D-galactosamine + iGb4-Cer <=> UDP + G02977 (R11322, EC 2.4.1.88). Catalysed by globoside alpha-N-acetylgalactosaminyltransferase: 113528687, 113531017, 113531111, 113531290, 113535471.
  Thomsen-Friedenreich antigen <=> Sialyl T antigen. CMP-N-acetylneuraminate + Thomsen-Friedenreich antigen <=> CMP + Sialyl T antigen (R05913, EC 2.4.3.4). Catalysed by beta-galactoside alpha-2,3-sialyltransferase (sialyltransferase 4A): 113523855; beta-galactoside alpha-2,3-sialyltransferase (sialyltransferase 4B): st3gal2 (113534394).
  Sialyl T antigen <=> (Gal)1 (GalNAc)1 (Neu5Ac)2 (Ser/Thr)1. CMP-N-acetylneuraminate + Sialyl T antigen <=> CMP + G00027 (R05914, EC 2.4.3.3, 2.4.3.7). Catalysed by N-acetylgalactosaminide alpha-2,6-sialyltransferase (sialyltransferase 7C): st6galnac5a (113540196); N-acetylgalactosaminide alpha-2,6-sialyltransferase (sialyltransferase 7D): st6galnac4 (113535400); alpha-N-acetylgalactosaminide alpha-2,6-sialyltransferase (sialyltransferase 7A): st6galnac1 (113527221); alpha-N-acetylgalactosaminide alpha-2,6-sialyltransferase (sialyltransferase 7B): st6galnac (113527194), 113527195.
  (GalNAc)1 (GlcNAc)1 (Ser/Thr)1 <=> (Gal)1 (GalNAc)1 (GlcNAc)1 (Ser/Thr)1. UDP-D-galactose + G00031 <=> UDP + G00032 (R07628, EC 2.4.1.-). Catalysed by beta-1,4-galactosyltransferase 5: b4galt5.
  Biotin <=> Biotinyl-5'-AMP. ATP + Biotin <=> Diphosphate + Biotinyl-5'-AMP (R01074, EC 6.3.4.10, 6.3.4.11, 6.3.4.15, 6.3.4.9). Catalysed by biotin---protein ligase: hlcs (113543599).
  Biotinyl-5'-AMP <=> Holo-[carboxylase]. Biotinyl-5'-AMP + Apo-[carboxylase] <=> AMP + Holo-[carboxylase] (R05145, EC 6.3.4.10, 6.3.4.11, 6.3.4.15, 6.3.4.9). Catalysed by biotin---protein ligase: hlcs.
  HCO3- <=> CO2. HCO3- + H+ <=> CO2 + H2O (R10092, EC 4.2.1.1). Catalysed by carbonic anhydrase: ca12 (113529531), ca6 (113530776), ca9 (113543428), car15 (113546148), ca5a (113546646), ca7 (113546693), ca14 (113547014); carbonic anhydrase 2: 113526888, cahz (113543047); carbonic anhydrase 4: 113527291, ca4a (113531152), ca4b (113532615), ca4c (113541546).
  Starch <=> alpha-D-Glucose. Starch + H2O <=> D-Glucose + Starch (R01790, EC 3.2.1.3). Catalysed by maltase-glucoamylase: si.
  Starch <=> Dextrin. Starch <=> Dextrin + Maltose (R02112, EC 3.2.1.1). Catalysed by alpha-amylase: amy2a (113524955).
  Maltodextrin <=> Maltose. Maltodextrin + H2O <=> Maltose (R11262, EC 3.2.1.1). Catalysed by alpha-amylase: amy2a.
  Maltose <=> D-Glucose. Maltose + H2O <=> 2 D-Glucose (R00028, EC 3.2.1.20). Catalysed by maltase-glucoamylase: si; lysosomal alpha-glucosidase: gaa, gaa2; neutral alpha-glucosidase C: ganc.
  S-Adenosyl-L-homocysteine <=> S-Adenosyl-L-methionine. S-Adenosyl-L-methionine + Glycine <=> S-Adenosyl-L-homocysteine + Sarcosine (R00367, EC 2.1.1.20). Catalysed by glycine N-methyltransferase: gnmt (113545046).
  6-Pyruvoyltetrahydropterin <=> 6-Lactoyl-5,6,7,8-tetrahydropterin. 6-Lactoyl-5,6,7,8-tetrahydropterin + NADP+ <=> 6-Pyruvoyltetrahydropterin + NADPH + H+ (R04285, EC 1.1.1.184). Catalysed by carbonyl reductase 1: cbr1 (113537332), cbr1l (113541450).
  6-Lactoyl-5,6,7,8-tetrahydropterin <=> Tetrahydrobiopterin. Tetrahydrobiopterin + NADP+ <=> 6-Lactoyl-5,6,7,8-tetrahydropterin + NADPH + H+ (R01813, EC 1.1.1.153). Catalysed by sepiapterin reductase: spra.
  Tetrahydrobiopterin <=> Dihydrobiopterin. Dihydrobiopterin + NADH + H+ <=> Tetrahydrobiopterin + NAD+ (R01793, EC 1.5.1.34). Catalysed by dihydropteridine reductase: qdpra (113542680), qdprb.1 (113544431).
  7,8-Dihydrobiopterin <=> Sepiapterin. 7,8-Dihydrobiopterin + NADP+ <=> Sepiapterin + NADPH + H+ (R02975, EC 1.1.1.153, 1.1.1.184). Catalysed by sepiapterin reductase: spra; carbonyl reductase 1: cbr1, cbr1l.
  Tetrahydrobiopterin <=> Dihydrobiopterin. Dihydrobiopterin + NADPH + H+ <=> Tetrahydrobiopterin + NADP+ (R01794, EC 1.5.1.34). Catalysed by dihydropteridine reductase: qdpra, qdprb.1.
  Tetrahydrobiopterin <=> 4a-Hydroxytetrahydrobiopterin. L-Phenylalanine + Tetrahydrobiopterin + Oxygen <=> L-Tyrosine + 4a-Hydroxytetrahydrobiopterin (R07211, EC 1.14.16.1). Catalysed by phenylalanine-4-hydroxylase: pah.
  4a-Hydroxytetrahydrobiopterin <=> Dihydrobiopterin. 4a-Hydroxytetrahydrobiopterin <=> Dihydrobiopterin + H2O (R04734, EC 4.2.1.96). Catalysed by 4a-hydroxytetrahydrobiopterin dehydratase: 113525428, pcbd1 (113539714).
  Tetrahydrobiopterin <=> 4a-Hydroxytetrahydrobiopterin. L-Tyrosine + Tetrahydrobiopterin + Oxygen <=> 3,4-Dihydroxy-L-phenylalanine + 4a-Hydroxytetrahydrobiopterin (R07212, EC 1.14.16.2). Catalysed by tyrosine 3-monooxygenase: th, th2.
  Tetrahydrobiopterin <=> 4a-Hydroxytetrahydrobiopterin. L-Tryptophan + Tetrahydrobiopterin + Oxygen <=> 5-Hydroxy-L-tryptophan + 4a-Hydroxytetrahydrobiopterin (R07213, EC 1.14.16.4). Catalysed by tryptophan 5-monooxygenase: tph1a, tph2, tph1b.
  6-(1'-Hydroxy-2'-oxopropyl)-tetrahydropterin <=> 6-Pyruvoyltetrahydropterin. 6-(1'-Hydroxy-2'-oxopropyl)-tetrahydropterin + NADP+ <=> 6-Pyruvoyltetrahydropterin + NADPH + H+ (R11763, EC 1.1.1.153). Catalysed by sepiapterin reductase: spra.
  Tetrahydrobiopterin <=> 7,8-Dihydrobiopterin. Tetrahydrobiopterin + NADP+ <=> 7,8-Dihydrobiopterin + NADPH + H+ (R11765, EC 1.5.1.3). Catalysed by dihydrofolate reductase: dhfr.
  Naringenin <=> Naringenin 7-O-beta-D-glucoside. Naringenin 7-O-beta-D-glucoside + H2O <=> Naringenin + beta-D-Glucose (R13081, EC 3.2.1.21). Catalysed by beta-glucosidase: gba3.
  N-Acetylneuraminate <=> N-Acetyl-D-mannosamine. N-Acetylneuraminate <=> N-Acetyl-D-mannosamine + Pyruvate (R01811, EC 4.1.3.3). Catalysed by N-acetylneuraminate lyase: npl (113535042).
  Tyramine <=> 4-Hydroxyphenylacetaldehyde. Tyramine + H2O + Oxygen <=> 4-Hydroxyphenylacetaldehyde + Ammonia + Hydrogen peroxide (R02382, EC 1.4.3.21, 1.4.3.4). Catalysed by monoamine oxidase: maoa, si:ch211-127i16.2; primary-amine oxidase: aoc2.
  Very-long-chain acyl-CoA <=> Very-long-chain trans-2,3-dehydroacyl-CoA. Very-long-chain acyl-CoA + NADP+ <=> Very-long-chain trans-2,3-dehydroacyl-CoA + NADPH + H+ (R10828, EC 1.3.1.93). Catalysed by very-long-chain enoyl-CoA reductase: tecrl2b (113524968), tecrb (113537422), tecra (113546295), tecrl2a (113547559).
  1,3-Diaminopropane <=> 3-Aminopropanal. 1,3-Diaminopropane + Oxygen + H2O <=> 3-Aminopropanal + Ammonia + Hydrogen peroxide (R03139, EC 1.4.3.21). Catalysed by primary-amine oxidase: aoc2.
  (S)-4-Hydroxymandelonitrile <=> Dhurrin. Dhurrin + H2O <=> (S)-4-Hydroxymandelonitrile + beta-D-Glucose (R10035, EC 3.2.1.21). Catalysed by beta-glucosidase: gba3.
  Sphinganine <=> Sphinganine 1-phosphate. ATP + Sphinganine <=> ADP + Sphinganine 1-phosphate (R02976, EC 2.7.1.91). Catalysed by sphingosine kinase: sphk2, 113534313, sphk1.
  Sphinganine 1-phosphate <=> Ethanolamine phosphate. Sphinganine 1-phosphate <=> Ethanolamine phosphate + Hexadecanal (R02464, EC 4.1.2.27). Catalysed by sphinganine-1-phosphate aldolase: sgpl1.
  Ethanolamine phosphate <=> Acetaldehyde. Ethanolamine phosphate + H2O <=> Acetaldehyde + Ammonia + Orthophosphate (R00748, EC 4.2.3.2). Catalysed by ethanolamine-phosphate phospho-lyase: etnppl (113540638).
  Sphinganine <=> Dihydroceramide. Dihydroceramide + H2O <=> Fatty acid + Sphinganine (R06518, EC 3.5.1.23). Catalysed by dihydroceramidase: acer3 (113544890); acid ceramidase: asah1a, asah1b; neutral ceramidase: asah2.
  Sphinganine <=> Sphinganine 1-phosphate. Sphinganine 1-phosphate + H2O <=> Sphinganine + Orthophosphate (R06520, EC 3.1.3.4). Catalysed by phospholipid phosphatase: plpp2a, plpp1b, plpp1a, plpp3, ppap2d, 113547295; sphingosine-1-phosphate phosphatase 1: sgpp1b (113541943), sgpp1a (113545242); sphingosine-1-phosphate phosphotase 2: sgpp2 (113544525).
  Phytosphingosine <=> Phytoceramide. Phytoceramide + H2O <=> Fatty acid + Phytosphingosine (R06528, EC 3.5.1.23). Catalysed by acid ceramidase: asah1a, asah1b; neutral ceramidase: asah2.
  N-Acylsphingosine <=> Ceramide 1-phosphate. ATP + N-Acylsphingosine <=> ADP + Ceramide 1-phosphate (R01495, EC 2.7.1.138). Catalysed by ceramide kinase: zgc:158263 (113530631), cerk (113532018).
  N-Acylsphingosine <=> Sphingosine. Acyl-CoA + Sphingosine <=> CoA + N-Acylsphingosine (R01496, EC 2.3.1.291, 2.3.1.297, 2.3.1.298, 2.3.1.299). Catalysed by sphingoid base N-stearoyltransferase: cers1; sphingoid base N-palmitoyltransferase: cers6, cers5; very-long-chain ceramide synthase: cers4a, cers4b, cers2b, cers2a; very-long-chain ceramide synthase / ultra-long-chain ceramide synthase: cers3b, cers3a.
  Sphingosine <=> Psychosine. UDP-alpha-D-galactose + Sphingosine <=> UDP + Psychosine (R01928, EC 2.4.1.47). Catalysed by ceramide galactosyltransferase: ugt8.
  Sphingosine <=> Sphingosine 1-phosphate. Sphingosine 1-phosphate + H2O <=> Sphingosine + Orthophosphate (R06521, EC 3.1.3.4). Catalysed by phospholipid phosphatase: plpp2a, plpp1b, plpp1a, plpp3, ppap2d, 113547295; sphingosine-1-phosphate phosphatase 1: sgpp1b, sgpp1a; sphingosine-1-phosphate phosphotase 2: sgpp2.
  Sphingosine <=> Psychosine. Psychosine + H2O <=> D-Galactose + Sphingosine (R13179, EC 3.2.1.46). Catalysed by galactosylceramidase: galca (113532124), galcb (113534233).
  N-Acylsphingosine <=> Glucosylceramide. Glucosylceramide + H2O <=> D-Glucose + N-Acylsphingosine (R01498, EC 3.2.1.45). Catalysed by glucosylceramidase: gba1 (113542287); non-lysosomal glucosylceramidase: gba2 (113540314).
  N-Acylsphingosine <=> Sphingomyelin. Sphingomyelin + H2O <=> N-Acylsphingosine + Choline phosphate (R02541, EC 3.1.4.12). Catalysed by sphingomyelin phosphodiesterase: smpd1 (113543515); sphingomyelin phosphodiesterase 2: smpd2a (113525158), smpd2b (113535965); sphingomyelin phosphodiesterase 3: smpd5 (113532868), smpd3 (113546680); sphingomyelin phosphodiesterase 4: smpd4 (113543391); ectonucleotide pyrophosphatase/phosphodiesterase family member 7: 113523971, enpp7.2 (113527609), zgc:153896 (113531844).
  N-Acylsphingosine <=> Galactosylceramide. Galactosylceramide + H2O <=> D-Galactose + N-Acylsphingosine (R03617, EC 3.2.1.46). Catalysed by galactosylceramidase: galca, galcb.
  Galactosylceramide <=> GM4. Galactosylceramide + N-Acetylneuraminate <=> GM4 + H2O (R04018, EC 3.2.1.18). Catalysed by sialidase-1: 113543800, neu1 (113543801); sialidase-2/3/4: 113525013, 113541707, neu3.1 (113541823), neu4 (113543034).
  Galactosylceramide <=> Sulfatide. Sulfatide + H2O <=> Galactosylceramide + Sulfate (R04856, EC 3.1.6.8). Catalysed by arylsulfatase A: arsa (113534819).
  N-Acylsphingosine <=> Ceramide 1-phosphate. Ceramide 1-phosphate + H2O <=> N-Acylsphingosine + Orthophosphate (R06522, EC 3.1.3.4). Catalysed by phospholipid phosphatase: plpp2a, plpp1b, plpp1a, plpp3, ppap2d, 113547295; sphingosine-1-phosphate phosphatase 1: sgpp1b, sgpp1a; sphingosine-1-phosphate phosphotase 2: sgpp2.
  N-Acylsphingosine <=> Sphingomyelin. N-Acylsphingosine + Phosphatidylcholine <=> Sphingomyelin + 1,2-Diacyl-sn-glycerol (R08969, EC 2.7.8.27). Catalysed by sphingomyelin synthase / ceramide phosphoethanolamine synthase / phosphatidylethanolamine phospholipase C: sgms1b (113527522), sgms2b (113530982), sgms2a (113543706), sgms1a (113547722).
  S-(Hydroxymethyl)glutathione <=> S-Formylglutathione. S-(Hydroxymethyl)glutathione + NAD+ <=> S-Formylglutathione + NADH + H+ (R06983, EC 1.1.1.284). Catalysed by S-(hydroxymethyl)glutathione dehydrogenase / alcohol dehydrogenase: 113524432, 113524435, 113544755, adh5.
  S-Formylglutathione <=> Formate. S-Formylglutathione + H2O <=> Formate + Glutathione (R00527, EC 3.1.2.12). Catalysed by S-formylglutathione hydrolase: esd (113524657).
  (GlcNAc)2 (Man)5 (Asn)1 <=> (GlcNAc)3 (Man)5 (Asn)1. UDP-N-acetyl-D-glucosamine + G00012 <=> UDP + G00013 (R05983, EC 2.4.1.101). Catalysed by alpha-1,3-mannosyl-glycoprotein beta-1,2-N-acetylglucosaminyltransferase: mgat1a (113539383), mgat1b (113543793).
  (GalNAc)2 (GlcA)1 (S)2 <=> DWA-2. G12336 + H2O <=> DWA-2 + N-Acetylgalactosamine 4-sulfate (R07825, EC 3.2.1.35). Catalysed by hyaluronoglucosaminidase: si:dkey-72l14.3, 113530008, 113530148, hyal3, hyal1, hyal2a, hyal2b.
  Molybdoenzyme molybdenum cofactor <=> Thio-molybdenum cofactor. Molybdoenzyme molybdenum cofactor + L-Cysteine + Reduced acceptor + H+ <=> Thio-molybdenum cofactor + L-Alanine + H2O + Acceptor (R11583, EC 2.8.1.9). Catalysed by molybdenum cofactor sulfurtransferase: mocos (113545829).
  Dopamine <=> 3,4-Dihydroxyphenylacetaldehyde. Dopamine + H2O + Oxygen <=> 3,4-Dihydroxyphenylacetaldehyde + Ammonia + Hydrogen peroxide (R04300, EC 1.4.3.21, 1.4.3.4). Catalysed by monoamine oxidase: maoa, si:ch211-127i16.2; primary-amine oxidase: aoc2.
  Dopamine <=> 3-Methoxytyramine. S-Adenosyl-L-methionine + Dopamine <=> S-Adenosyl-L-homocysteine + 3-Methoxytyramine (R04301, EC 2.1.1.6). Catalysed by catechol O-methyltransferase: 113534972, comta (113534973), 113542910, tomt (113544639).
  3-Methoxytyramine <=> 3-Methoxy-4-hydroxyphenylacetaldehyde. 3-Methoxytyramine + H2O + Oxygen <=> 3-Methoxy-4-hydroxyphenylacetaldehyde + Hydrogen peroxide + Ammonia (R04890, EC 1.4.3.4). Catalysed by monoamine oxidase: maoa, si:ch211-127i16.2.
  3-Methoxy-4-hydroxyphenylacetaldehyde <=> Homovanillate. 3-Methoxy-4-hydroxyphenylacetaldehyde + NAD+ + H2O <=> Homovanillate + NADH + H+ (R04888, EC 1.2.1.5). Catalysed by aldehyde dehydrogenase (NAD(P)+): aldh3b1.
  Homovanillate <=> 3,4-Dihydroxyphenylacetate. S-Adenosyl-L-methionine + 3,4-Dihydroxyphenylacetate <=> S-Adenosyl-L-homocysteine + Homovanillate (R03304, EC 2.1.1.6). Catalysed by catechol O-methyltransferase: 113534972, comta, 113542910, tomt.
  3-Methoxy-4-hydroxyphenylacetaldehyde <=> Homovanillate. 3-Methoxy-4-hydroxyphenylacetaldehyde + NADP+ + H2O <=> Homovanillate + NADPH + H+ (R04889, EC 1.2.1.5). Catalysed by aldehyde dehydrogenase (NAD(P)+): aldh3b1.
  gamma-L-Glutamyl-L-cysteine <=> 5-Oxoproline + L-Cysteine (R02743, EC 4.3.2.9). Catalysed by gamma-glutamylcyclotransferase: ggctb (113525565), ggcta (113536025).
  5-Oxoproline <=> L-Glutamate. ATP + 5-Oxoproline + 2 H2O <=> ADP + Orthophosphate + L-Glutamate (R00251, EC 3.5.2.9). Catalysed by 5-oxoprolinase (ATP-hydrolysing): oplah (113535290).
  Propanoate <=> Propanoyl-CoA. ATP + Propanoate + CoA <=> AMP + Diphosphate + Propanoyl-CoA (R00925, EC 6.2.1.1, 6.2.1.17). Catalysed by acetyl-CoA synthetase: acss2, acss1, acss2l; propionyl-CoA synthetase: acss3 (113523904).
  D-Tagatose 6-phosphate <=> D-Tagatose 1,6-bisphosphate. D-Tagatose 6-phosphate + ATP <=> D-Tagatose 1,6-bisphosphate + ADP (R03236, EC 2.7.1.11). Catalysed by 6-phosphofructokinase 1: pfkla, pfkma, pfklb, pfkpa, pfkmb.
  D-Tagatose 6-phosphate <=> D-Tagatose 1,6-bisphosphate. CTP + D-Tagatose 6-phosphate <=> CDP + D-Tagatose 1,6-bisphosphate (R03237, EC 2.7.1.11). Catalysed by 6-phosphofructokinase 1: pfkla, pfkma, pfklb, pfkpa, pfkmb.
  D-Tagatose 6-phosphate <=> D-Tagatose 1,6-bisphosphate. UTP + D-Tagatose 6-phosphate <=> UDP + D-Tagatose 1,6-bisphosphate (R03238, EC 2.7.1.11). Catalysed by 6-phosphofructokinase 1: pfkla, pfkma, pfklb, pfkpa, pfkmb.
  D-Tagatose 6-phosphate <=> D-Tagatose 1,6-bisphosphate. ITP + D-Tagatose 6-phosphate <=> IDP + D-Tagatose 1,6-bisphosphate (R03239, EC 2.7.1.11). Catalysed by 6-phosphofructokinase 1: pfkla, pfkma, pfklb, pfkpa, pfkmb.
  D-myo-Inositol 1,4,5-trisphosphate <=> 1D-myo-Inositol 1,4-bisphosphate. D-myo-Inositol 1,4,5-trisphosphate + H2O <=> 1D-myo-Inositol 1,4-bisphosphate + Orthophosphate (R03394, EC 3.1.3.56). Catalysed by inositol polyphosphate 5-phosphatase INPP5A: inpp5l, inpp5a; inositol polyphosphate 5-phosphatase INPP5J/K: inpp5ka, inpp5jb, inpp5kb, inpp5ja.
  1D-myo-Inositol 1,4-bisphosphate <=> myo-Inositol 4-phosphate. 1D-myo-Inositol 1,4-bisphosphate + H2O <=> myo-Inositol 4-phosphate + Orthophosphate (R03393, EC 3.1.3.57). Catalysed by inositol polyphosphate 1-phosphatase: inpp1.
  myo-Inositol 4-phosphate <=> myo-Inositol. myo-Inositol 4-phosphate + H2O <=> myo-Inositol + Orthophosphate (R01186, EC 3.1.3.25). Catalysed by myo-inositol-1(or 4)-monophosphatase: impa2, impa1.
  D-myo-Inositol 1,4,5-trisphosphate <=> 1D-myo-Inositol 1,3,4,5-tetrakisphosphate. 1D-myo-Inositol 1,3,4,5-tetrakisphosphate + H2O <=> D-myo-Inositol 1,4,5-trisphosphate + Orthophosphate (R03434, EC 3.1.3.62). Catalysed by multiple inositol-polyphosphate phosphatase / 2,3-bisphosphoglycerate 3-phosphatase: minpp1b, 113547731.
  1D-myo-Inositol 1,3,4,5-tetrakisphosphate <=> 1D-myo-Inositol 1,3,4-trisphosphate. ATP + 1D-myo-Inositol 1,3,4-trisphosphate <=> ADP + 1D-myo-Inositol 1,3,4,5-tetrakisphosphate (R03428, EC 2.7.1.159). Catalysed by inositol-1,3,4-trisphosphate 5/6-kinase / inositol-tetrakisphosphate 1-kinase: itpk1b, 113544625, itpk1a.
  D-myo-Inositol 1,4,5-trisphosphate <=> 1D-myo-Inositol 1,4,5,6-tetrakisphosphate. ATP + D-myo-Inositol 1,4,5-trisphosphate <=> ADP + 1D-myo-Inositol 1,4,5,6-tetrakisphosphate (R05800, EC 2.7.1.151). Catalysed by inositol-polyphosphate multikinase: ipmkb, ipmka.
  1D-myo-Inositol 1,4,5,6-tetrakisphosphate <=> 1D-myo-Inositol 1,3,4,5,6-pentakisphosphate. ATP + 1D-myo-Inositol 1,4,5,6-tetrakisphosphate <=> ADP + 1D-myo-Inositol 1,3,4,5,6-pentakisphosphate (R05801, EC 2.7.1.151). Catalysed by inositol-polyphosphate multikinase: ipmkb, ipmka.
  Putrescine <=> 4-Aminobutyraldehyde. Putrescine + Oxygen + H2O <=> 4-Aminobutyraldehyde + Ammonia + Hydrogen peroxide (R01151, EC 1.4.3.22). Catalysed by diamine oxidase: aoc1.
  4-Aminobutyraldehyde <=> 4-Aminobutanoate. 4-Aminobutyraldehyde + NADP+ + H2O <=> 4-Aminobutanoate + NADPH + H+ (R01986, EC 1.2.1.3). Catalysed by aldehyde dehydrogenase (NAD+): aldh16a1, 113532712, 113532713, aldh3a2b, aldh2; aldehyde dehydrogenase family 9 member A1: aldh9a1a.1, aldh9a1b; aldehyde dehydrogenase family 7 member A1: aldh7a1.
  4-Aminobutyraldehyde <=> 4-Aminobutanoate. 4-Aminobutyraldehyde + NAD+ + H2O <=> 4-Aminobutanoate + NADH + H+ (R02549, EC 1.2.1.3). Catalysed by aldehyde dehydrogenase (NAD+): aldh16a1, 113532712, 113532713, aldh3a2b, aldh2; aldehyde dehydrogenase family 9 member A1: aldh9a1a.1, aldh9a1b; aldehyde dehydrogenase family 7 member A1: aldh7a1.
  N-Methylputrescine <=> 1-Methylpyrrolinium. N-Methylputrescine + Oxygen + H+ <=> 1-Methylpyrrolinium + Hydrogen peroxide + Ammonia (R04027, EC 1.4.3.21). Catalysed by primary-amine oxidase: aoc2.
  Putrescine <=> N-Acetylputrescine. Acetyl-CoA + Putrescine <=> CoA + N-Acetylputrescine (R01154, EC 2.3.1.57). Catalysed by diamine N-acetyltransferase: sat1 (113531523), sat1a.2 (113531524), sat2a.1 (113540674).
  Spermidine <=> Spermine. S-Adenosylmethioninamine + Spermidine <=> 5'-Methylthioadenosine + Spermine (R02869, EC 2.5.1.22). Catalysed by spermine synthase: sms (113541383).
  5-Hydroxy-L-tryptophan <=> 5-Hydroxy-N-formylkynurenine. 5-Hydroxy-L-tryptophan + Oxygen <=> 5-Hydroxy-N-formylkynurenine (R02702, EC 1.13.11.52). Catalysed by indoleamine 2,3-dioxygenase: ido1.
  5-Hydroxy-N-formylkynurenine <=> 5-Hydroxykynurenine. 5-Hydroxy-N-formylkynurenine + H2O <=> 5-Hydroxykynurenine + Formate (R04911, EC 3.5.1.9). Catalysed by arylformamidase: afmid.
  L-Noradrenaline <=> 3,4-Dihydroxymandelaldehyde. L-Noradrenaline + H2O + Oxygen <=> 3,4-Dihydroxymandelaldehyde + Ammonia + Hydrogen peroxide (R02532, EC 1.4.3.4). Catalysed by monoamine oxidase: maoa, si:ch211-127i16.2.
  3,4-Dihydroxymandelaldehyde <=> L-Adrenaline. L-Adrenaline + H2O + Oxygen <=> 3,4-Dihydroxymandelaldehyde + Methylamine + Hydrogen peroxide (R02919, EC 1.4.3.4). Catalysed by monoamine oxidase: maoa, si:ch211-127i16.2.
  L-Adrenaline <=> L-Metanephrine. S-Adenosyl-L-methionine + L-Adrenaline <=> S-Adenosyl-L-homocysteine + L-Metanephrine (R02920, EC 2.1.1.6). Catalysed by catechol O-methyltransferase: 113534972, comta, 113542910, tomt.
  L-Metanephrine <=> 3-Methoxy-4-hydroxyphenylglycolaldehyde. L-Metanephrine + H2O + Oxygen <=> 3-Methoxy-4-hydroxyphenylglycolaldehyde + Hydrogen peroxide + Methylamine (R04894, EC 1.4.3.4). Catalysed by monoamine oxidase: maoa, si:ch211-127i16.2.
  3-Methoxy-4-hydroxyphenylglycolaldehyde <=> 3-Methoxy-4-hydroxymandelate. 3-Methoxy-4-hydroxyphenylglycolaldehyde + NAD+ + H2O <=> 3-Methoxy-4-hydroxymandelate + NADH + H+ (R04891, EC 1.2.1.5). Catalysed by aldehyde dehydrogenase (NAD(P)+): aldh3b1.
  3-Methoxy-4-hydroxyphenylglycolaldehyde <=> 3-Methoxy-4-hydroxymandelate. 3-Methoxy-4-hydroxyphenylglycolaldehyde + NADP+ + H2O <=> 3-Methoxy-4-hydroxymandelate + NADPH + H+ (R04892, EC 1.2.1.5). Catalysed by aldehyde dehydrogenase (NAD(P)+): aldh3b1.
  3,4-Dihydroxymandelaldehyde <=> 3,4-Dihydroxyphenylethyleneglycol. 3,4-Dihydroxyphenylethyleneglycol + NAD+ <=> 3,4-Dihydroxymandelaldehyde + NADH + H+ (R04880, EC 1.1.1.1). Catalysed by S-(hydroxymethyl)glutathione dehydrogenase / alcohol dehydrogenase: 113524432, 113524435, 113544755, adh5.
  3,4-Dihydroxyphenylethyleneglycol <=> 3-Methoxy-4-hydroxyphenylethyleneglycol. S-Adenosyl-L-methionine + 3,4-Dihydroxyphenylethyleneglycol <=> S-Adenosyl-L-homocysteine + 3-Methoxy-4-hydroxyphenylethyleneglycol (R04881, EC 2.1.1.6). Catalysed by catechol O-methyltransferase: 113534972, comta, 113542910, tomt.
  3,4-Dihydroxymandelaldehyde <=> 3,4-Dihydroxymandelate. 3,4-Dihydroxymandelaldehyde + NAD+ + H2O <=> 3,4-Dihydroxymandelate + NADH + H+ (R04882, EC 1.2.1.5). Catalysed by aldehyde dehydrogenase (NAD(P)+): aldh3b1.
  3,4-Dihydroxymandelate <=> 3-Methoxy-4-hydroxymandelate. S-Adenosyl-L-methionine + 3,4-Dihydroxymandelate <=> S-Adenosyl-L-homocysteine + 3-Methoxy-4-hydroxymandelate (R04887, EC 2.1.1.6). Catalysed by catechol O-methyltransferase: 113534972, comta, 113542910, tomt.
  3,4-Dihydroxymandelaldehyde <=> 3,4-Dihydroxymandelate. 3,4-Dihydroxymandelaldehyde + NADP+ + H2O <=> 3,4-Dihydroxymandelate + NADPH + H+ (R04883, EC 1.2.1.5). Catalysed by aldehyde dehydrogenase (NAD(P)+): aldh3b1.
  L-Noradrenaline <=> L-Normetanephrine. S-Adenosyl-L-methionine + L-Noradrenaline <=> S-Adenosyl-L-homocysteine + L-Normetanephrine (R02534, EC 2.1.1.6). Catalysed by catechol O-methyltransferase: 113534972, comta, 113542910, tomt.
  L-Normetanephrine <=> 3-Methoxy-4-hydroxyphenylglycolaldehyde. L-Normetanephrine + H2O + Oxygen <=> 3-Methoxy-4-hydroxyphenylglycolaldehyde + Ammonia + Hydrogen peroxide (R04893, EC 1.4.3.4). Catalysed by monoamine oxidase: maoa, si:ch211-127i16.2.
  L-Glutamate 5-semialdehyde <=> L-Glutamate. L-Glutamate 5-semialdehyde + NAD+ + H2O <=> L-Glutamate + NADH + H+ (R00245, EC 1.2.1.88). Catalysed by 1-pyrroline-5-carboxylate dehydrogenase: aldh4a1.
  3'-Phosphoadenylyl sulfate <=> Adenylyl sulfate. 3'-Phosphoadenylyl sulfate + H2O <=> Adenylyl sulfate + Orthophosphate (R00508, EC 3.1.3.7). Catalysed by 3'(2'), 5'-bisphosphate nucleotidase: bpnt1 (113532201); Golgi-resident PAP phosphatase: bpnt2 (113546442).
  UDP-alpha-D-galactose <=> Lactose. UDP-alpha-D-galactose + D-Glucose <=> UDP + Lactose (R00503, EC 2.4.1.22). Catalysed by beta-1,4-galactosyltransferase 1: b4galt1l; beta-1,4-galactosyltransferase 2: b4galt2.
  Lactose <=> alpha-D-Glucose + D-Galactose. Lactose + H2O <=> alpha-D-Glucose + D-Galactose (R01678, EC 3.2.1.108, 3.2.1.23). Catalysed by lactase-phlorizin hydrolase: lct (113525948); beta-galactosidase: glb1.
  1-Alkyl-2-acylglycerol <=> 1-Alkyl-2-acylglycerophosphoethanolamine. CDP-ethanolamine + 1-Alkyl-2-acylglycerol <=> CMP + 1-Alkyl-2-acylglycerophosphoethanolamine (R06364, EC 2.7.8.1). Catalysed by ethanolaminephosphotransferase: selenoi.
  sn-Glycerol 3-phosphate <=> Glycerone phosphate. sn-Glycerol 3-phosphate + NAD+ <=> Glycerone phosphate + NADH + H+ (R00842, EC 1.1.1.8). Catalysed by glycerol-3-phosphate dehydrogenase (NAD+): gpd1c (113525376), gpd1l (113526606), gpd1a (113535164), gpd1b (113538032).
  sn-Glycerol 3-phosphate <=> Glycerol. ATP + Glycerol <=> ADP + sn-Glycerol 3-phosphate (R00847, EC 2.7.1.30). Catalysed by glycerol kinase: gk (113537471), 113540058.
  sn-Glycerol 3-phosphate <=> Glycerone phosphate. sn-Glycerol 3-phosphate + FAD <=> Glycerone phosphate + FADH2 (R00848, EC 1.1.5.3). Catalysed by glycerol-3-phosphate dehydrogenase: gpd2 (113538335).
  Acylglycerone phosphate <=> O-Alkylglycerone phosphate. Acylglycerone phosphate + Long-chain alcohol <=> O-Alkylglycerone phosphate + Long-chain acid anion (R04311, EC 2.5.1.26). Catalysed by alkyldihydroxyacetonephosphate synthase: agps (113525429).
  1-Alkyl-2-acetyl-sn-glycerol <=> 2-Acetyl-1-alkyl-sn-glycero-3-phosphocholine. CDP-choline + 1-Alkyl-2-acetyl-sn-glycerol <=> CMP + 2-Acetyl-1-alkyl-sn-glycero-3-phosphocholine (R04321, EC 2.7.8.2). Catalysed by diacylglycerol cholinephosphotransferase: chpt1.
  2-Acetyl-1-alkyl-sn-glycero-3-phosphocholine <=> 1-Organyl-2-lyso-sn-glycero-3-phosphocholine. Acetyl-CoA + 1-Organyl-2-lyso-sn-glycero-3-phosphocholine <=> CoA + 2-Acetyl-1-alkyl-sn-glycero-3-phosphocholine (R03437, EC 2.3.1.67). Catalysed by lysophosphatidylcholine acyltransferase / lyso-PAF acetyltransferase: 113534115, lpcat2 (113541008), lpcat1 (113543699); lysophospholipid acyltransferase: lpcat4 (113544444).
  1-Organyl-2-lyso-sn-glycero-3-phosphocholine <=> 1-Radyl-2-acyl-sn-glycero-3-phosphocholine. Acyl-CoA + 1-Organyl-2-lyso-sn-glycero-3-phosphocholine <=> CoA + 1-Radyl-2-acyl-sn-glycero-3-phosphocholine (R03438, EC 2.3.1.23). Catalysed by lysophosphatidylcholine acyltransferase / lyso-PAF acetyltransferase: 113534115, lpcat2, lpcat1.
  1-Organyl-2-lyso-sn-glycero-3-phosphocholine <=> 1-Radyl-2-acyl-sn-glycero-3-phosphocholine. 1-Radyl-2-acyl-sn-glycero-3-phosphocholine + H2O <=> 1-Organyl-2-lyso-sn-glycero-3-phosphocholine + Carboxylate (R07387, EC 3.1.1.4). Catalysed by secretory phospholipase A2: 113523962, pla2g12a, 113524859, proca1, pla2g10, pla2g12b, 113542489, 113543959, 113543961, 113543995, 113544184, 113544185, 113544769, pla2g1b; phospholipase B1, membrane-associated: plb1, 113545116, si:dkey-177p2.18; cytosolic phospholipase A2: pla2g4c, pla2g4aa, 113544977, 113545129, 113545137, pla2g4ab; calcium-independent phospholipase A2: pla2g6; HRAS-like suppressor 3: 113528737.
  2-Acetyl-1-alkyl-sn-glycero-3-phosphocholine <=> 1-Organyl-2-lyso-sn-glycero-3-phosphocholine. 2-Acetyl-1-alkyl-sn-glycero-3-phosphocholine + H2O <=> 1-Organyl-2-lyso-sn-glycero-3-phosphocholine + Acetate (R04452, EC 3.1.1.47). Catalysed by platelet-activating factor acetylhydrolase: pla2g7 (113546847); platelet-activating factor acetylhydrolase IB subunit alpha: pafah1b1a (113532755), pafah1b1b (113541399); platelet-activating factor acetylhydrolase IB subunit beta/gamma: pafah1b2 (113531222), pafah1b3 (113542388).
  1,2-Diacyl-sn-glycerol <=> Phosphatidate. ATP + 1,2-Diacyl-sn-glycerol <=> ADP + Phosphatidate (R02240, EC 2.7.1.107). Catalysed by diacylglycerol kinase (ATP): dgke (113523662), dgkh (113524181), dgkg (113525843), dgkzb (113530152), dgki (113532024), si:dkey-172j4.3 (113539908), 113544537, dgkaa (113545646), dgkza (113546735), dgkq (113546965).
  cis-4-Hydroxy-D-proline <=> 1-Pyrroline-4-hydroxy-2-carboxylate. cis-4-Hydroxy-D-proline + Oxygen <=> 1-Pyrroline-4-hydroxy-2-carboxylate + Hydrogen peroxide (R04221, EC 1.4.3.3). Catalysed by D-amino-acid oxidase: dao.
  3-(Methylthio)propanoate <=> 1,2-Dihydroxy-5-(methylthio)pent-1-en-3-one. 1,2-Dihydroxy-5-(methylthio)pent-1-en-3-one + Oxygen <=> 3-(Methylthio)propanoate + Formate + CO (R07363, EC 1.13.11.53). Catalysed by 1,2-dihydroxy-3-keto-5-methylthiopentene dioxygenase: adi1.
  Ethylene oxide <=> Ethylene glycol. Ethylene oxide + H2O <=> Ethylene glycol (R05842, EC 3.3.2.10). Catalysed by soluble epoxide hydrolase / lipid-phosphate phosphatase: ephx2 (113538653).
  Phytic acid <=> 1-Diphosinositol pentakisphosphate. ATP + Phytic acid <=> ADP + 1-Diphosinositol pentakisphosphate (R05799, EC 2.7.4.24). Catalysed by inositol-hexakisphosphate/diphosphoinositol-pentakisphosphate 1-kinase: ppip5k1b (113528705), ppip5k1a (113540887), ppip5k2 (113543465).
  1-Diphosinositol pentakisphosphate <=> 1D-myo-Inositol 1,5-bis(diphosphate) 2,3,4,6-tetrakisphosphate. ATP + 1-Diphosinositol pentakisphosphate <=> ADP + 1D-myo-Inositol 1,5-bis(diphosphate) 2,3,4,6-tetrakisphosphate (R10548, EC 2.7.4.21). Catalysed by inositol-hexakisphosphate 5-kinase: ip6k2a (113530908), ip6k1 (113537952), ip6k2b (113545961).
  Phytic acid <=> 5-PP-InsP5. ATP + Phytic acid <=> ADP + 5-PP-InsP5 (R09087, EC 2.7.4.21). Catalysed by inositol-hexakisphosphate 5-kinase: ip6k2a, ip6k1, ip6k2b.
  5-PP-InsP5 <=> 1D-myo-Inositol 1,5-bis(diphosphate) 2,3,4,6-tetrakisphosphate. ATP + 5-PP-InsP5 <=> ADP + 1D-myo-Inositol 1,5-bis(diphosphate) 2,3,4,6-tetrakisphosphate (R08964, EC 2.7.4.24). Catalysed by inositol-hexakisphosphate/diphosphoinositol-pentakisphosphate 1-kinase: ppip5k1b, ppip5k1a, ppip5k2.
